2702.152 (emmamglass/bacterialvaginosis_interactions): Glyoxylate and dicarboxylate metabolism
Organism: Gardnerella vaginalis
3 reactions and 4 genes.
The model file names no subsystems; reactions are grouped by the subsystem or pathway that their identifiers have in BiGG, VMH, KEGG or MetaCyc, so a group may be only a fragment of its pathway.
Gene identifiers with a prefix, such as cgy:CGLY_10085, appear to be sequence matches in KEGG and can belong to other species.

1. Phosphoglycolate Phosphatase, Glyoxysomal (rxn35247_c), EC 3.1.3.18
   2-Phosphoglycolate + H2O => Phosphate + Glycolate  (cytosol)
   Genes: cgy:CGLY_10085 or gvh:HMPREF9231_0751

2. 1,2-Ethanediol:Nad+ Oxidoreductase (rxn01305_c), EC 1.1.1.77
   1,2-Ethanediol + NAD <=> Glycolaldehyde + NADH + H+  (cytosol)
   Genes: gvh:HMPREF9231_0868

3. Formyltetrahydrofolate Hydrolase (rxn32194_c), EC 3.5.1.10
   H2O + 10-Formyltetrahydrofolate <=> Formate + H+ + Tetrahydrofolate  (cytosol)
   Genes: hae:halTADL_3051